model1 (rafaefarrukh/BSc_Thesis): Starch and sucrose metabolism
Organism: an organism or community that the file does not name
8 reactions and 8 genes.
The model file names no subsystems; reactions are grouped by the subsystem or pathway that their identifiers have in BiGG, VMH, KEGG or MetaCyc, so a group may be only a fragment of its pathway.

1. 6PHBG_2
   Cellobiose 6 phosphate C12H21O14P + H2O => D-Glucose 6-phosphate + D-Glucose + 2 H+  (cytosol)
   Genes: MPDKNC_04317 or MPDKNC_04387

2. Beta-fructofuranosidase
   H2O + Alpha,alpha'-Trehalose 6-phosphate <=> D-Fructose + D-Glucose 6-phosphate  (cytosol)
   Genes: MPDKNC_04304

3. Maltose 6  phosphate glucosidase, EC 3.2.1.122
   H2O + Maltose 6'-phosphate <=> D-Glucose 6-phosphate + D-Glucose  (cytosol)
   Genes: MPDKNC_04304

4. Beta-glucosidase, EC 3.2.1.21, 3.2.1.74
   Cellobiose + H2O <=> 2 D-Glucose  (cytosol)
   Genes: MPDKNC_04422

5. Beta-glucoside kinase
   ATP + Cellobiose + H2O => ADP + D-Glucose 6-phosphate + D-Glucose + H+  (cytosol)
   Genes: MPDKNC_03982

6. Alpha glucosidase, EC 3.2.1.20
   H2O + Maltose => 2 D-Glucose  (cytosol)
   Genes: MPDKNC_02987

7. MNXR86162
   Maltose + Phosphate => H2O + Maltose 6'-phosphate  (cytosol)
   Genes: MPDKNC_04434

8. PGMT_2
   Beta D Glucose 1 phosphate => D-Glucose 6-phosphate  (cytosol)
   Genes: MPDKNC_04237

Genes: MPDKNC_04317, MPDKNC_04387, MPDKNC_04422, MPDKNC_03982, MPDKNC_04304, MPDKNC_02987, MPDKNC_04434, MPDKNC_04237